Reactions with no subsystem in an organism or community that the file does not name
Subsystem of JB_bin_5_pep (JianfengLiu1/Biohydrogen_GEMs_iMeta), a genome-scale metabolic model of an organism or community that the file does not name. It holds 13 reactions and 5 genes.

- ATP + Ammonia + UTP → ADP + CTP + H+ + Phosphate in the cytosol. CTP synthase (NH3), encoded by JB_bin_5_GM000047.
- 0.000223 10-Formyltetrahydrofolate + 0.513689 L-Alanine + 0.000223 S-Adenosyl-L-methionine + 0.295792 L-Arginine + 0.241055 L-Asparagine + 0.241055 L-Aspartate + 54.1248 ATP + 0.005205 Calcium + 0.005205 Chloride + 0.000576 Coenzyme A + 0.0001 Co2+ + 0.133508 CTP + 0.000709 Copper + 0.09158 L-Cysteine + 0.026166 DATP + 0.027017 DCTP + 0.027017 DGTP + 0.026166 DTTP + 0.000223 Flavin adenine dinucleotide oxidized + 0.006715 Fe2+ + 0.007808 Iron (Fe3+) + 0.26316 L-Glutamine + 0.26316 L-Glutamate + 0.612638 Glycine + 0.215096 GTP + 48.6015 H2O + 0.094738 L-Histidine + 0.290529 L-Isoleucine + 0.195193 Potassium + 0.450531 L-Leucine + 0.343161 L-Lysine + 0.153686 L-Methionine + 0.008675 Magnesium + 0.000223 5,10-Methylenetetrahydrofolate + 0.000691 Manganese + 0.0001 Menaquinol 8 + 0.001831 Nicotinamide adenine dinucleotide + 0.000447 Nicotinamide adenine dinucleotide phosphate + 0.185265 L-Phenylalanine + 0.221055 L-Proline + 0.000223 Pyridoxal 5'-phosphate + 0.000223 Riboflavin C17H20N4O6 + 0.215792 L-Serine + 0.004338 Sulfate + 0.000223 5,6,7,8-Tetrahydrofolate + 0.000223 Thiamine diphosphate + 0.253687 L-Threonine + 0.056843 L-Tryptophan + 0.137896 L-Tyrosine + 0.1 Undecaprenyl-diphospho-N-acetylmuramoyl-(N-acetylglucosamine)-L-ala-D-glu-meso-2,6-diaminopimeloyl-D-ala-D-ala + 0.144104 UTP + 0.423162 L-Valine + 0.000341 Zinc → 53.95 ADP + 53.95 H+ + 53.9457 Phosphate + 0.773903 Diphosphate in the cytosol. Biomass reaction, no gene assigned.
- 2 5 Diamino 6 hydroxy 4 5 phosphoribosylamino pyrimidine + H2O → 5-Amino-6-(5'-phosphoribosylamino)uracil + Ammonia in the cytosol. Diaminohydroxyphosphoribosylaminopyrimidine deaminase, encoded by JB_bin_5_GM000281.
- 2-C-methyl-D-erythritol 2,4-cyclodiphosphate + 2 Reduced ferredoxin + H+ → 2 Oxidized ferredoxin + 1-hydroxy-2-methyl-2-(E)-butenyl 4-diphosphate + H2O in the cytosol. 2C-methyl-D-erythritol 2,4 cyclodiphosphate dehydratase (FRDX), encoded by JB_bin_5_GM000419.
- Nicotinamide adenine dinucleotide + O-Phospho-4-hydroxy-L-threonine → 2-Amino-3-oxo-4-phosphonooxybutyrate + H+ + Nicotinamide adenine dinucleotide - reduced in the cytosol. Pyrodoxine-5-phosphate synthase a, encoded by JB_bin_5_GM000652.
- 2-Amino-3-oxo-4-phosphonooxybutyrate + H+ → 3-Amino-2-oxopropyl phosphate + CO2 in the cytosol. Pyrodoxine-5-phosphate synthase b, no gene assigned.
- 3-Amino-2-oxopropyl phosphate + 1-deoxy-D-xylulose 5-phosphate ⇌ 2 H2O + H+ + Pyridoxine 5'-phosphate + Phosphate in the cytosol. Pyrodoxine-5-phosphate synthase c, encoded by JB_bin_5_GM001047.
- 4-Methyl-2-oxopentanoate + L-Phenylalanine ⇌ L-Leucine + Phenylpyruvate in the cytosol. Aromatic amino acid aminotransferase phenylalanine, no gene assigned.
- (S)-3-Methyl-2-oxopentanoate + L-Tyrosine ⇌ 3-(4-Hydroxyphenyl)pyruvate + L-Isoleucine in the cytosol. Aromatic amino acid aminotransferase tyrosine, no gene assigned.
- H+ + Ammonia + 5-Phospho-alpha-D-ribose 1-diphosphate → Diphosphate + 5-Phospho-beta-D-ribosylamine in the cytosol. PRBT, no gene assigned.
- 7 ADP + 11 H+ + 4 Nicotinamide adenine dinucleotide - reduced + 2 O2 + 7 Phosphate → 7 ATP + 11 H2O + 4 Nicotinamide adenine dinucleotide in the cytosol. ADD_respiratory1, no gene assigned.
- Nicotinamide adenine dinucleotide - reduced ⇌ Nicotinamide adenine dinucleotide in the cytosol. NADH, no gene assigned.
- Nicotinamide adenine dinucleotide phosphate - reduced ⇌ Nicotinamide adenine dinucleotide phosphate in the cytosol. NADPH, no gene assigned.

Genes: JB_bin_5_GM000047, JB_bin_5_GM000281, JB_bin_5_GM000419, JB_bin_5_GM000652, JB_bin_5_GM001047